One subsystem of Shewanella_baltica_S15_bc12__testmultiplegenomes_RAST_fbamodel_SEED_model (TheMEMOLab/SalmonMicrobialGenomeAtlas_SMGA), a genome-scale metabolic model of Shewanella baltica: 3 reactions and 3 genes.
The model file names no subsystems; reactions are grouped by the subsystem or pathway that their identifiers have in BiGG, VMH, KEGG or MetaCyc, so a group may be only a fragment of its pathway.

reaction | equation | compartment | EC | gene rule | PMID
UDP-N-acetylmuramate:L-alanine ligase (ADP-forming) | ATP + L-Alanine + UDP-MurNAc -> ADP + Phosphate + H+ + UDP-N-acetylmuramoyl-L-alanine | cytosol_0 | 6.3.2.8 | Shewanella_baltica_S15_bc12__testmultiplegenomes.RAST.CDS.4217 | -
UDP-N-acetylmuramoyl-L-alanine:D-glutamate ligase(ADP-forming) | ATP + D-Glutamate + UDP-N-acetylmuramoyl-L-alanine -> ADP + Phosphate + H+ + UDP-N-acetylmuramoyl-L-alanyl-D-glutamate | cytosol_0 | 6.3.2.9 | Shewanella_baltica_S15_bc12__testmultiplegenomes.RAST.CDS.4220 | -
glutamate racemase | L-Glutamate <-> D-Glutamate | cytosol_0 | 5.1.1.3 | Shewanella_baltica_S15_bc12__testmultiplegenomes.RAST.CDS.188 | -

Genes: Shewanella_baltica_S15_bc12__testmultiplegenomes.RAST.CDS.4217, Shewanella_baltica_S15_bc12__testmultiplegenomes.RAST.CDS.4220, Shewanella_baltica_S15_bc12__testmultiplegenomes.RAST.CDS.188

Subsystem: D-Glutamine and D-glutamate metabolism